One carbon pool by folate in Slackia heliotrinireducens (strain ATCC 29202 / DSM 20476 / NCTC 11029 / RHS 1)
Subsystem of Path2Models BMID000000140589, a genome-scale metabolic model of Slackia heliotrinireducens (strain ATCC 29202 / DSM 20476 / NCTC 11029 / RHS 1). It holds 21 reactions and 27 genes.
The model assigns no subsystems; reactions are grouped by the KEGG pathway of their KEGG reaction, so a group may be only a fragment of its pathway. Arrows are two-way because the pipeline did not curate directions.

reaction | equation | compartment | EC | gene rule | PMID
5,10-methylenetetrahydrofolate,NADPH:dUMP C-methyltransferase | H(+) + (6R)-5,10-methylenetetrahydrofolate + dUMP + NADPH ⇌ dTMP + NADP(+) + (6S)-5,6,7,8-tetrahydrofolate | intracellular | 2.1.1.148 | Shel_20020 | -
5,10-Methylenetetrahydrofolate:dUMP C-methyltransferase | (6R)-5,10-methylenetetrahydrofolate + dUMP ⇌ dTMP + dihydrofolate(2-) | intracellular | 2.1.1.45 | MetaCyc_GH2I_2003_MONOMER | -
5,6,7,8-tetrahydrofolate:NADP+ oxidoreductase | H(+) + dihydrofolate(2-) + NADPH ⇌ NADP(+) + (6S)-5,6,7,8-tetrahydrofolate | intracellular | 1.5.1.3 | - | -
5-methyltetrahydrofolate:NADP+ oxidoreductase | H(+) + (6R)-5,10-methylenetetrahydrofolate + NADPH ⇌ 5-methyltetrahydrofolate(2-) + NADP(+) | intracellular | 1.5.1.20, 1.7.99.5 | Shel_23510 | -
5-Methyltetrahydrofolate:L-homocysteine S-methyltransferase | L-methionine zwitterion + (6S)-5,6,7,8-tetrahydrofolate ⇌ homocysteine zwitterion + 5-methyltetrahydrofolate(2-) | intracellular | 2.1.1.13, 2.1.1.14 | Shel_14800 or Shel_23490 or MetaCyc_GH2I_2350_MONOMER or MetaCyc_GH2I_2351_MONOMER | -
5-methyltetrahydrofolate:NAD+ oxidoreductase | H(+) + NADH(2-) + (6R)-5,10-methylenetetrahydrofolate ⇌ 5-methyltetrahydrofolate(2-) + NAD(+) | intracellular | 1.5.1.20 | Shel_23510 or MetaCyc_GH2I_2352_MONOMER | -
5-methyltetrahydrofolate:ferredoxin oxidoreductase | 2 H(+) + 2 reduced ferredoxin + (6R)-5,10-methylenetetrahydrofolate ⇌ 2 oxidized ferredoxin + 5-methyltetrahydrofolate(2-) | intracellular | 1.5.7.1 | Shel_23510 or MetaCyc_GH2I_2352_MONOMER | -
Trimethylsulfonium:tetrahydrofolate N-methyltransferase | H(+) + 5-methyltetrahydrofolate(2-) + dimethyl sulfide ⇌ trimethylsulfonium + (6S)-5,6,7,8-tetrahydrofolate | intracellular | 2.1.1.19 | - | -
10-Formyltetrahydrofolate:5'-phosphoribosylglycinamide formyltransferase | H(+) + N(2)-formyl-N(1)-(5-phospho-D-ribosyl)glycinamide(2-) + (6S)-5,6,7,8-tetrahydrofolate ⇌ 10-formyltetrahydrofolate(2-) + N(1)-(5-phospho-D-ribosyl)glycinamide(1-) | intracellular | 2.1.2.2 | Shel_01770 or Shel_20990 or Shel_23860 or Shel_24910 or MetaCyc_GH2I_178_MONOMER | -
10-Formyltetrahydrofolate:5'-phosphoribosyl-5-amino-4-imidazolecarboxamide formyltransferase | 10-formyltetrahydrofolate(2-) + 5-amino-1-(5-phospho-D-ribosyl)imidazole-4-carboxamide(2-) ⇌ 5-formamido-1-(5-phospho-D-ribosyl)imidazole-4-carboxamide(2-) + (6S)-5,6,7,8-tetrahydrofolate | intracellular | 2.1.2.3 | Shel_23860 or Shel_01770 or Shel_20990 or Shel_24910 or MetaCyc_GH2I_2387_MONOMER | -
5,10-Methylenetetrahydrofolate:glycine hydroxymethyltransferase | (6R)-5,10-methylenetetrahydrofolate + H2O + glycine ⇌ L-serine + (6S)-5,6,7,8-tetrahydrofolate | intracellular | 2.1.2.1 | Shel_21550 or MetaCyc_GH2I_813_MONOMER or MetaCyc_GH2I_2156_MONOMER | -
R04326 | H2O + N(1)-(5-phospho-D-ribosyl)glycinamide(1-) + (6R)-5,10-methenyltetrahydrofolate ⇌ 2 H(+) + N(2)-formyl-N(1)-(5-phospho-D-ribosyl)glycinamide(2-) + (6S)-5,6,7,8-tetrahydrofolate | intracellular | 2.1.2.2 | Shel_01770 | -
10-Formyltetrahydrofolate:L-methionyl-tRNA N-formyltransferase | (6S)-5,6,7,8-tetrahydrofolate + N-formylmethionyl-tRNA(fMet) ⇌ 10-formyltetrahydrofolate(2-) + Met-tRNA(Met) | intracellular | 2.1.2.9 | Shel_09900 | -
5,10-Methenyltetrahydrofolate 5-hydrolase (decyclizing) | H2O + (6R)-5,10-methenyltetrahydrofolate ⇌ H(+) + 10-formyltetrahydrofolate(2-) | intracellular | 3.5.4.9, 6.3.4.3 | Shel_20930 or Shel_24890 or MetaCyc_GH2I_2094_MONOMER or MetaCyc_GH2I_2095_MONOMER or MetaCyc_GH2I_2489_MONOMER or MetaCyc_GH2I_2490_MONOMER | -
Formate:tetrahydrofolate ligase (ADP-forming) | ATP + formate + (6S)-5,6,7,8-tetrahydrofolate ⇌ 10-formyltetrahydrofolate(2-) + ADP + phosphate | intracellular | 3.5.4.9, 6.3.4.3 | Shel_20990 or Shel_24910 or Shel_01770 or Shel_23860 or MetaCyc_GH2I_2100_MONOMER or MetaCyc_GH2I_2491_MONOMER | -
10-Formyltetrahydrofolate amidohydrolase | H2O + 10-formyltetrahydrofolate(2-) ⇌ H(+) + formate + (6S)-5,6,7,8-tetrahydrofolate | intracellular | 3.5.1.10 | - | -
5,10-Methylenetetrahydrofolate:D-alanine 2-hydroxymethyltransferase | D-alanine zwitterion + (6R)-5,10-methylenetetrahydrofolate + H2O ⇌ 2-methylserine zwitterion + (6S)-5,6,7,8-tetrahydrofolate | intracellular | 2.1.2.7 | Shel_21550 | -
S-aminomethyldihydrolipoylprotein:(6S)-tetrahydrofolate aminomethyltransferase (ammonia-forming) | NH4(+) + dihydrolipoylprotein + (6R)-5,10-methylenetetrahydrofolate ⇌ (6S)-5,6,7,8-tetrahydrofolate + S(8)-aminomethyldihydrolipoylprotein | intracellular | 2.1.2.10 | Shel_21550 | -
5,10-methylenetetrahydrofolate:NAD+ oxidoreductase | (6R)-5,10-methylenetetrahydrofolate + NAD(+) ⇌ NADH(2-) + (6R)-5,10-methenyltetrahydrofolate | intracellular | 1.5.1.15, 1.5.1.5 | Shel_20930 or Shel_24890 or MetaCyc_GH2I_2094_MONOMER | -
5,10-methylenetetrahydrofolate:NADP+ oxidoreductase | (6R)-5,10-methylenetetrahydrofolate + NADP(+) ⇌ (6R)-5,10-methenyltetrahydrofolate + NADPH | intracellular | 1.5.1.5 | Shel_20930 or Shel_24890 or MetaCyc_GH2I_2489_MONOMER | -
5-Formyltetrahydrofolate cyclo-ligase (ADP-forming) | H(+) + ATP + 5-Formyltetrahydrofolate ⇌ H(+) + (6R)-5,10-methenyltetrahydrofolate + ADP + phosphate | intracellular | 6.3.3.2 | Shel_24120 | -